Path2Models BMID000000142703: Benzoate degradation
Organism: Psychroflexus torquis (strain ATCC 700755 / ACAM 623)
4 reactions and 7 genes.
The model assigns no subsystems; reactions are grouped by the KEGG pathway of their KEGG reaction, so a group may be only a fragment of its pathway. Arrows are two-way because the pipeline did not curate directions.

1. Acetyl-CoA:acetyl-CoA C-acetyltransferase, EC 2.3.1.16, 2.3.1.9
   CoA + acetoacetyl-CoA(4-) ⇌ 2 acetyl-CoA(4-)  (intracellular)
   Genes: P700755_000110
   KEGG R00238

2. 4-hydroxy-2-oxopentanoate pyruvate-lyase (acetaldehyde-forming), EC 4.1.3.39
   pyruvate + acetaldehyde ⇌ 4-hydroxy-2-oxopentanoate  (intracellular)
   Genes: P700755_001636
   KEGG R00750

3. (S)-3-Hydroxybutanoyl-CoA:NADP+ oxidoreductase, EC 1.1.1.157, 1.1.1.35
   H(+) + acetoacetyl-CoA(4-) + NADPH ⇌ (S)-3-hydroxybutanoyl-CoA(4-) + NADP(+)  (intracellular)
   Genes: P700755_000548 or P700755_000799 or P700755_002669 or P700755_003621
   KEGG R01976

4. (S)-3-Hydroxybutanoyl-CoA hydro-lyase, EC 4.2.1.-, 4.2.1.116, 4.2.1.17, 4.2.1.55
   H2O + crotonoyl-CoA(4-) ⇌ (S)-3-hydroxybutanoyl-CoA(4-)  (intracellular)
   Genes: P700755_002103
   KEGG R03026